C5-Branched dibasic acid metabolism - Clostridium tetani E88
KEGG pathway ctc00660
Organism: Clostridium tetani E88 (Prokaryotes > Bacteria > Clostridia > Clostridium)
Derived from the reference map by orthology, which does not show that the pathway is active here.
Class: Metabolism > Carbohydrate metabolism

## Reactions
  L-threo-3-Methylaspartate <=> L-Glutamate (R00262, EC 5.4.99.1). Catalysed by methylaspartate mutase sigma subunit: mutS (CTC_02568); methylaspartate mutase epsilon subunit: mutE (CTC_02565).
  L-threo-3-Methylaspartate => Mesaconate. L-threo-3-Methylaspartate <=> Mesaconate + Ammonia (R03696, EC 4.3.1.2). Catalysed by methylaspartate ammonia-lyase: CTC_02563.
